Pathway: Glycolysis / Gluconeogenesis - Enterobacter sp. LU1
KEGG pathway entl00010
Organism: Enterobacter sp. LU1 (Prokaryotes > Bacteria > Enterobacteria > Enterobacter)
Projected from a reference pathway through KEGG orthologs, so not all of it need apply to this organism.
Only part of this genome's gene assignments is listed here.
Class: Metabolism > Carbohydrate metabolism

Glycolysis (Embden-Meyerhof pathway), glucose => pyruvate (module M00001, complete in this genome):
Step 1: alpha-D-Glucose => alpha-D-Glucose 6-phosphate. ATP + alpha-D-Glucose <=> ADP + alpha-D-Glucose 6-phosphate (R01786, EC 2.7.1.2). Catalysed by glucokinase: glk (FZF21_17185).
Step 2: alpha-D-Glucose 6-phosphate <=> D-Fructose 6-phosphate (R13199, EC 5.3.1.9). Catalysed by glucose-6-phosphate isomerase: pgi (FZF21_08560).
Step 3: D-Fructose 6-phosphate => D-Fructose 1,6-bisphosphate. ATP + D-Fructose 6-phosphate <=> ADP + D-Fructose 1,6-bisphosphate (R00756, EC 2.7.1.11). Catalysed by 6-phosphofructokinase 1: pfkA (FZF21_10645); 6-phosphofructokinase 2: pfkB (FZF21_00970).
Step 4: D-Fructose 1,6-bisphosphate <=> Glycerone phosphate + D-Glyceraldehyde 3-phosphate (R01068, EC 4.1.2.13). Catalysed by fructose-bisphosphate aldolase, class I: fbaB (FZF21_18165).
Step 5: Glycerone phosphate <=> D-Glyceraldehyde 3-phosphate. D-Glyceraldehyde 3-phosphate <=> Glycerone phosphate (R01015, EC 5.3.1.1). Catalysed by triosephosphate isomerase (TIM): tpiA (FZF21_10665).
Step 6: D-Glyceraldehyde 3-phosphate <=> 3-Phospho-D-glyceroyl phosphate. D-Glyceraldehyde 3-phosphate + Orthophosphate + NAD+ <=> 3-Phospho-D-glyceroyl phosphate + NADH + H+ (R01061, EC 1.2.1.12). Catalysed by glyceraldehyde 3-phosphate dehydrogenase (phosphorylating): gapA (FZF21_01200), gap (FZF21_19735).
Step 7: 3-Phospho-D-glyceroyl phosphate <=> 3-Phospho-D-glycerate. ATP + 3-Phospho-D-glycerate <=> ADP + 3-Phospho-D-glyceroyl phosphate (R01512, EC 2.7.2.3). Catalysed by phosphoglycerate kinase: pgk (FZF21_14215).
Step 8: 3-Phospho-D-glycerate <=> 2-Phospho-D-glycerate. 2-Phospho-D-glycerate <=> 3-Phospho-D-glycerate (R01518, EC 5.4.2.11, 5.4.2.12). Catalysed by 2,3-bisphosphoglycerate-dependent phosphoglycerate mutase: gpmA (FZF21_03235); 2,3-bisphosphoglycerate-independent phosphoglycerate mutase: gpmM (FZF21_09235); 2,3-bisphosphoglycerate-dependent phosphoglycerate mutase: gpmB (FZF21_06785).
Step 9: 2-Phospho-D-glycerate <=> Phosphoenolpyruvate. 2-Phospho-D-glycerate <=> Phosphoenolpyruvate + H2O (R00658, EC 4.2.1.11). Catalysed by enolase 1/2/3: eno (FZF21_14885).
Step 10: Phosphoenolpyruvate => Pyruvate. ATP + Pyruvate <=> ADP + Phosphoenolpyruvate (R00200, EC 2.7.1.40). Catalysed by pyruvate kinase: pykF (FZF21_00680), pyk (FZF21_19385).

Gluconeogenesis, oxaloacetate => fructose-6P (module M00003, complete in this genome):
Step 1: Oxaloacetate => Phosphoenolpyruvate. ATP + Oxaloacetate <=> ADP + Phosphoenolpyruvate + CO2 (R00341, EC 4.1.1.49). Catalysed by phosphoenolpyruvate carboxykinase (ATP): pckA (FZF21_11895).
Step 2: Phosphoenolpyruvate <=> 2-Phospho-D-glycerate. Reaction R00658 (eno), as in step 9 of module M00001.
Step 3: 2-Phospho-D-glycerate <=> 3-Phospho-D-glycerate. Reaction R01518 (gpmA, gpmM, gpmB), as in step 8 of module M00001.
Step 4: 3-Phospho-D-glycerate <=> 3-Phospho-D-glyceroyl phosphate. Reaction R01512 (pgk), as in step 7 of module M00001.
Step 5: 3-Phospho-D-glyceroyl phosphate <=> D-Glyceraldehyde 3-phosphate. Reaction R01061 (gapA, gap), as in step 6 of module M00001.
Step 6: D-Glyceraldehyde 3-phosphate <=> Glycerone phosphate. Reaction R01015 (tpiA), as in step 5 of module M00001.
Step 7: Glycerone phosphate + D-Glyceraldehyde 3-phosphate <=> D-Fructose 1,6-bisphosphate. Reaction R01068 (fbaB), as in step 4 of module M00001.
Step 8: D-Fructose 1,6-bisphosphate => D-Fructose 6-phosphate. D-Fructose 1,6-bisphosphate + H2O <=> D-Fructose 6-phosphate + Orthophosphate (R00762, EC 3.1.3.11). Catalysed by fructose-1,6-bisphosphatase II: glpX (FZF21_10690); fructose-1,6-bisphosphatase I: fbp (FZF21_07600).

Pyruvate oxidation, pyruvate => acetyl-CoA (module M00307, complete in this genome):
Step 1: Pyruvate + Thiamin diphosphate => 2-(alpha-Hydroxyethyl)thiamine diphosphate. Pyruvate + Thiamin diphosphate <=> 2-(alpha-Hydroxyethyl)thiamine diphosphate + CO2 (R00014, EC 1.2.4.1). Catalysed by pyruvate dehydrogenase E1 component: aceE (FZF21_06240).
Step 2: 2-(alpha-Hydroxyethyl)thiamine diphosphate + Enzyme N6-(lipoyl)lysine <=> [Dihydrolipoyllysine-residue acetyltransferase] S-acetyldihydrolipoyllysine + Thiamin diphosphate (R03270, EC 1.2.4.1). Catalysed by pyruvate dehydrogenase E1 component: aceE.
Step 3: [Dihydrolipoyllysine-residue acetyltransferase] S-acetyldihydrolipoyllysine <=> Acetyl-CoA + Enzyme N6-(dihydrolipoyl)lysine. Acetyl-CoA + Enzyme N6-(dihydrolipoyl)lysine <=> CoA + [Dihydrolipoyllysine-residue acetyltransferase] S-acetyldihydrolipoyllysine (R02569, EC 2.3.1.12). Catalysed by pyruvate dehydrogenase E2 component (dihydrolipoyllysine-residue acetyltransferase): aceF (FZF21_06235).
  Alternative to steps 1-3: Pyruvate => Acetyl-CoA. Pyruvate + CoA + NAD+ <=> Acetyl-CoA + CO2 + NADH + H+ (R00209, EC 1.2.1.104). Catalysed by pyruvate dehydrogenase E1 component: aceE; dihydrolipoyl dehydrogenase: lpdA (FZF21_06230); pyruvate dehydrogenase E2 component (dihydrolipoyllysine-residue acetyltransferase): aceF. Alternatively: 2 Reduced ferredoxin + Acetyl-CoA + CO2 + 2 H+ <=> 2 Oxidized ferredoxin + Pyruvate + CoA (R01196, EC 1.2.7.1). Catalysed by pyruvate-ferredoxin/flavodoxin oxidoreductase: nifJ (FZF21_20720). Alternatively: Pyruvate + CoA + Oxidized flavodoxin <=> Acetyl-CoA + CO2 + Reduced flavodoxin (R10866, EC 1.2.8.1). Catalysed by pyruvate-ferredoxin/flavodoxin oxidoreductase: nifJ.
Step 4: Enzyme N6-(dihydrolipoyl)lysine <=> Enzyme N6-(lipoyl)lysine. Enzyme N6-(dihydrolipoyl)lysine + NAD+ <=> Enzyme N6-(lipoyl)lysine + NADH + H+ (R07618, EC 1.8.1.4). Catalysed by dihydrolipoyl dehydrogenase: lpdA.

Further reactions:
  alpha-D-Glucose <=> beta-D-Glucose (R01602, EC 5.1.3.3). Catalysed by aldose 1-epimerase: galM (FZF21_03230).
  beta-D-Glucose => beta-D-Glucose 6-phosphate. ATP + beta-D-Glucose <=> ADP + beta-D-Glucose 6-phosphate (R01600, EC 2.7.1.2). Catalysed by glucokinase: glk.
  alpha-D-Glucose 6-phosphate <=> beta-D-Glucose 6-phosphate (R02739, EC 5.3.1.9). Catalysed by glucose-6-phosphate isomerase: pgi.
  alpha-D-Glucose 6-phosphate <=> beta-D-Fructose 6-phosphate (R02740, EC 5.3.1.9). Catalysed by glucose-6-phosphate isomerase: pgi.
  Acetate => Acetyl-CoA. ATP + Acetate + CoA <=> AMP + Diphosphate + Acetyl-CoA (R00235, EC 6.2.1.1). Catalysed by acetyl-CoA synthetase: acs (FZF21_08330).
  Acetaldehyde <=> Acetate. Acetaldehyde + NADP+ + H2O <=> Acetate + NADPH + H+ (R00711, EC 1.2.1.-). Catalysed by aldehyde dehydrogenase: aldB (FZF21_11025).
  Ethanol <=> Acetaldehyde. Ethanol + NAD+ <=> Acetaldehyde + NADH + H+ (R00754, EC 1.1.1.1). Catalysed by acetaldehyde dehydrogenase / alcohol dehydrogenase: adhE (FZF21_20165).
  D-Glucose 1-phosphate => alpha-D-Glucose. D-Glucose 1-phosphate + H2O <=> alpha-D-Glucose + Orthophosphate (R00947, EC 3.1.3.10). Catalysed by glucose-1-phosphatase: agp (FZF21_01980); glucose-1-phosphatase: yihX (FZF21_10415).
  D-Glucose 1-phosphate <=> alpha-D-Glucose 6-phosphate (R00959, EC 5.4.2.2). Catalysed by phosphoglucomutase: pgm (FZF21_03485).
  D-Glucose => alpha-D-Glucose 6-phosphate. Protein N(pi)-phospho-L-histidine + D-Glucose <=> Protein histidine + alpha-D-Glucose 6-phosphate (R02738, EC 2.7.1.199). Catalysed by sugar PTS system EIIA component: crr (FZF21_17045); glucose PTS system EIICB or EIICBA component: ptsG (FZF21_01495).
  Salicin => Salicin 6-phosphate. Protein N(pi)-phospho-L-histidine + Salicin <=> Protein histidine + Salicin 6-phosphate (R04394, EC 2.7.1.-). Catalysed by beta-glucoside (arbutin/salicin/cellobiose) PTS system EIICB component: ascF (FZF21_15150); sugar PTS system EIIA component: crr.
  Arbutin => Arbutin 6-phosphate. Protein N(pi)-phospho-L-histidine + Arbutin <=> Protein histidine + Arbutin 6-phosphate (R05132, EC 2.7.1.-). Catalysed by beta-glucoside (arbutin/salicin/cellobiose) PTS system EIICB component: ascF; sugar PTS system EIIA component: crr.

Modules complete in this genome:
  Glycolysis, core module involving three-carbon compounds (M00002)
  Gluconeogenesis, oxaloacetate => fructose-6P (M00003)
  Glycolysis (Embden-Meyerhof pathway), glucose => pyruvate (M00001)
  Pyruvate oxidation, pyruvate => acetyl-CoA (M00307)
